SR_RA (itsamit/BovineGut): Atrazine degradation
Organism: an organism or community that the file does not name
8 reactions and 6 genes.
The model file names no subsystems; reactions are grouped by the subsystem or pathway that their identifiers have in BiGG, VMH, KEGG or MetaCyc, so a group may be only a fragment of its pathway.

1. rxn04779, EC 3.5.4.-
   Cyromazine + H2O + H+ ⇌ N-Cyclopropylammeline + NH3  (c0sr)
   Genes: fig|6666666.1104745.peg.2160

2. rxn04780, EC 3.5.4.-
   H2O + H+ + N-Cyclopropylammeline ⇌ NH3 + N-Cyclopropylammelide  (c0sr)
   Genes: fig|6666666.1104745.peg.2160

3. rxn04781, EC 3.5.4.-
   N-Cyclopropylammelide + H2O + H+ ⇌ Cyanuric acid + Cyclopropylamine  (c0sr)
   Genes: fig|6666666.1104745.peg.2160

4. biuret amidohydrolase, EC 3.5.1.84
   H2O + Biuret ⇌ Allophanate + NH3  (c0sr)
   Genes: fig|6666666.1104745.peg.1911 or fig|6666666.1104745.peg.2442

5. rxn04779, EC 3.5.4.-
   Cyromazine + H2O + H+ ⇌ N-Cyclopropylammeline + NH3  (c0ra)
   Genes: fig|6666666.1104744.peg.82

6. rxn04780, EC 3.5.4.-
   H2O + H+ + N-Cyclopropylammeline ⇌ NH3 + N-Cyclopropylammelide  (c0ra)
   Genes: fig|6666666.1104744.peg.82

7. rxn04781, EC 3.5.4.-
   N-Cyclopropylammelide + H2O + H+ ⇌ Cyanuric acid + Cyclopropylamine  (c0ra)
   Genes: fig|6666666.1104744.peg.82

8. biuret amidohydrolase, EC 3.5.1.84
   H2O + Biuret ⇌ Allophanate + NH3  (c0ra)
   Genes: fig|6666666.1104744.peg.1966 or fig|6666666.1104744.peg.2655

Genes: fig|6666666.1104745.peg.2160, fig|6666666.1104745.peg.1911, fig|6666666.1104745.peg.2442, fig|6666666.1104744.peg.82, fig|6666666.1104744.peg.1966, fig|6666666.1104744.peg.2655